One subsystem of SR_RA (itsamit/BovineGut), a genome-scale metabolic model of an organism or community that the file does not name: 176 reactions and 111 genes (part 2 of 2).
The model file names no subsystems; reactions are grouped by the subsystem or pathway that their identifiers have in BiGG, VMH, KEGG or MetaCyc, so a group may be only a fragment of its pathway.

- Thiamin [extracellular space] + H+ [extracellular space] -> Thiamin [c0sr] + H+ [c0sr]. Thiamine transporter, encoded by unknown gene.
- Spermidine [extracellular space] + H2O [c0sr] + ATP [c0sr] -> ADP [c0sr] + H+ [c0sr] + Spermidine [c0sr] + Phosphate [c0sr]. spermidine transport via ABC system (EC 3.6.3.31), encoded by unknown gene.
- Menaquinone 7 [extracellular space] <-> Menaquinone 7 [c0sr]. Menaquinone transport, encoded by unknown gene.
- Folate [extracellular space] + H+ [extracellular space] -> H+ [c0sr] + Folate [c0sr]. folate transport via proton simport, encoded by unknown gene.
- Myristic acid [extracellular space] + H+ [extracellular space] <-> Myristic acid [c0sr] + H+ [c0sr]. Tetradecanoate transport via proton symport, encoded by unknown gene.
- Ca2+ [extracellular space] + H+ [c0sr] -> Ca2+ [c0sr] + H+ [extracellular space]. calcium transport in/out via proton antiporter (EC 2.A.19.-.-), encoded by unknown gene.
- Fe2+ [extracellular space] <-> Fe2+ [c0sr]. rxn Fe TRANS 2, no gene assigned.
- N2 [extracellular space] <-> N2 [c0sr]. rxn N2 TRANS 2, no gene assigned.
- H2O [c0ra] + ATP [c0ra] + L-methionine R-oxide [extracellular space] -> L-methionine R-oxide [c0ra] + ADP [c0ra] + Phosphate [c0ra] + H+ [c0ra]. L-methionine R-oxide transport via ABC system, encoded by unknown gene and (fig|6666666.1104744.peg.2025) and (fig|6666666.1104744.peg.2024).
- Pb [c0ra] + H2O [c0ra] + ATP [c0ra] -> ADP [c0ra] + Phosphate [c0ra] + H+ [c0ra] + Pb [extracellular space]. Lead (Pb+2) ABC transporter, encoded by fig|6666666.1104744.peg.4022 or fig|6666666.1104744.peg.2270 or fig|6666666.1104744.peg.2549 or fig|6666666.1104744.peg.1163 or fig|6666666.1104744.peg.1701.
- Phosphoenolpyruvate [c0ra] + Salicin [extracellular space] <-> Salicin-6P [c0ra] + Pyruvate [c0ra]. salicin transport via PEP:Pyr PTS, encoded by (fig|6666666.1104744.peg.705) and unknown genes and (fig|6666666.1104744.peg.3462 or fig|6666666.1104744.peg.706) and unknown gene.
- Phosphoenolpyruvate [c0ra] + GLUM [extracellular space] <-> D-Glucosamine phosphate [c0ra] + Pyruvate [c0ra]. D-glucosamine transport via PEP:Pyr PTS, encoded by (fig|6666666.1104744.peg.705) and (fig|6666666.1104744.peg.3462 or fig|6666666.1104744.peg.706).
- Phosphoenolpyruvate [c0ra] + D-Fructose [extracellular space] <-> D-fructose-1-phosphate [c0ra] + Pyruvate [c0ra]. D-fructose transport via PEP:Pyr PTS, encoded by unknown genes and (fig|6666666.1104744.peg.705) and (fig|6666666.1104744.peg.3462 or fig|6666666.1104744.peg.706) and unknown gene.
- Phosphoenolpyruvate [c0ra] + D-Mannitol [extracellular space] <-> D-mannitol-1-phosphate [c0ra] + Pyruvate [c0ra]. mannitol transport via PEP:Pyr PTS, encoded by unknown gene and (fig|6666666.1104744.peg.705) and unknown genes and (fig|6666666.1104744.peg.706 or fig|6666666.1104744.peg.3462).
- Phosphoenolpyruvate [c0ra] + Maltose [extracellular space] <-> maltose-6-phosphate [c0ra] + Pyruvate [c0ra]. maltose transport via PEP:Pyr PTS, encoded by (fig|6666666.1104744.peg.705) and unknown genes and (fig|6666666.1104744.peg.706 or fig|6666666.1104744.peg.3462).
- Phosphoenolpyruvate [c0ra] + Sucrose [extracellular space] <-> 6-Phosphosucrose [c0ra] + Pyruvate [c0ra]. sucrose transport via PEP:Pyr PTS, encoded by (fig|6666666.1104744.peg.706 or fig|6666666.1104744.peg.3462) and (fig|6666666.1104744.peg.700) and (fig|6666666.1104744.peg.700) and (fig|6666666.1104744.peg.705).
- Phosphoenolpyruvate [c0ra] + Dulcose [extracellular space] <-> Galactitol 1-phosphate [c0ra] + Pyruvate [c0ra]. Galactitol transport via PEP:Pyr PTS, encoded by unknown gene and (fig|6666666.1104744.peg.3462 or fig|6666666.1104744.peg.706) and unknown gene and (fig|6666666.1104744.peg.705) and unknown gene.
- Phosphoenolpyruvate [c0ra] + Ursin [extracellular space] <-> Arbutin-6P [c0ra] + Pyruvate [c0ra]. arbutin transport via PEP:Pyr PTS, encoded by (fig|6666666.1104744.peg.3462 or fig|6666666.1104744.peg.706) and unknown gene and (fig|6666666.1104744.peg.705) and unknown genes.
- Phosphoenolpyruvate [c0ra] + Sorbitol [extracellular space] <-> Sorbitol 6-phosphate [c0ra] + Pyruvate [c0ra]. D-sorbitol transport via PEP:Pyr PTS, encoded by (fig|6666666.1104744.peg.706 or fig|6666666.1104744.peg.3462) and unknown genes and (fig|6666666.1104744.peg.705) and unknown gene.
- Phosphoenolpyruvate [c0ra] + D-Mannose [extracellular space] <-> D-mannose-6-phosphate [c0ra] + Pyruvate [c0ra]. D-mannose transport via PEP:Pyr PTS, encoded by (fig|6666666.1104744.peg.3462 or fig|6666666.1104744.peg.706) and unknown genes and (fig|6666666.1104744.peg.705).
- Phosphoenolpyruvate [c0ra] + TRHL [extracellular space] <-> Trehalose 6-phosphate [c0ra] + Pyruvate [c0ra]. trehalose transport via PEP:Pyr PTS, encoded by (fig|6666666.1104744.peg.705) and unknown gene and (fig|6666666.1104744.peg.706 or fig|6666666.1104744.peg.3462) and unknown gene.
- L-Proline [extracellular space] + Na+ [extracellular space] <-> L-Proline [c0ra] + Na+ [c0ra]. Na plus Proline L symporter, encoded by fig|6666666.1104744.peg.634.
- Cd2+ [c0ra] + H2O [c0ra] + ATP [c0ra] -> ADP [c0ra] + Phosphate [c0ra] + H+ [c0ra] + Cd2+ [extracellular space]. Cadmium translocating P type ATPase (EC 3.6.3.3, 3.6.3.46, 3.A.3.-.-), encoded by fig|6666666.1104744.peg.1163 or fig|6666666.1104744.peg.4022 or fig|6666666.1104744.peg.2549 or fig|6666666.1104744.peg.2270 or fig|6666666.1104744.peg.1701.
- H2O [c0ra] <-> H2O [extracellular space]. H2Ot5, encoded by unknown gene.
- NH3 [extracellular space] <-> NH3 [c0ra]. Ammonia transport via diffusion, encoded by fig|6666666.1104744.peg.4254.
- L-Arginine [extracellular space] + Ornithine [c0ra] <-> Ornithine [extracellular space] + L-Arginine [c0ra]. arginine/ornithine antiporter, encoded by fig|6666666.1104744.peg.1630.
- hexanesulfonate [extracellular space] + H2O [c0ra] + ATP [c0ra] -> hexanesulfonate [c0ra] + ADP [c0ra] + Phosphate [c0ra] + H+ [c0ra]. hexanesulfonate transport via ABC system, encoded by unknown gene and (fig|6666666.1104744.peg.4040) and unknown gene.
- Nicotinamide ribonucleotide [extracellular space] <-> Nicotinamide ribonucleotide [c0ra]. NMN permease, encoded by fig|6666666.1104744.peg.2273.
- H2O [c0ra] + ATP [c0ra] + L-Methionine [extracellular space] <-> ADP [c0ra] + Phosphate [c0ra] + L-Methionine [c0ra] + H+ [c0ra]. nonpolar amino acid transporting ATPase (EC 3.6.3.22), encoded by (fig|6666666.1104744.peg.2024) and (fig|6666666.1104744.peg.2025) and unknown gene.
- Ubiquinol-8 [c0ra] + 0.5 O2 [c0ra] + 2.5 H+ [c0ra] -> Ubiquinone-8 [c0ra] + H2O [c0ra] + 2.5 H+ [extracellular space]. cytochrome oxidase bo3 (ubiquinol-8: 2.5 protons), encoded by unknown genes and (fig|6666666.1104744.peg.887) and unknown genes. Closed in the default model.
- ethanesulfonate [extracellular space] + H2O [c0ra] + ATP [c0ra] -> ethanesulfonate [c0ra] + ADP [c0ra] + Phosphate [c0ra] + H+ [c0ra]. ethanesulfonate transport via ABC system, encoded by unknown gene and (fig|6666666.1104744.peg.4040) and unknown gene.
- Taurine [extracellular space] + H2O [c0ra] + ATP [c0ra] -> ADP [c0ra] + Phosphate [c0ra] + H+ [c0ra] + Taurine [c0ra]. ATP phosphohydrolase taurine importing (EC 3.6.3.36, 3.A.1.17.-), encoded by unknown gene and (fig|6666666.1104744.peg.4040) and unknown gene.
- H2O [c0ra] + ATP [c0ra] + D-Methionine [extracellular space] -> D-Methionine [c0ra] + ADP [c0ra] + Phosphate [c0ra] + H+ [c0ra]. D methionine transport via ABC system (EC 7.4.2.j), encoded by (fig|6666666.1104744.peg.2025) and (fig|6666666.1104744.peg.2024) and unknown gene.
- Phosphoenolpyruvate [c0ra] + N-Acetyl-D-glucosamine [extracellular space] -> Pyruvate [c0ra] + N-Acetyl-D-glucosamine 6-phosphate [c0ra]. N-Acetyl-D-glucosamine transport via PEP:Pyr PTS, encoded by unknown gene and (fig|6666666.1104744.peg.706 or fig|6666666.1104744.peg.3462) and unknown gene and (fig|6666666.1104744.peg.705). Closed in the default model.
- Riboflavin [extracellular space] + H+ [extracellular space] <-> H+ [c0ra] + Riboflavin [c0ra]. riboflavin transport in via proton symport, encoded by fig|6666666.1104744.peg.457.
- Amylotriose [extracellular space] + H2O [c0ra] + ATP [c0ra] -> Amylotriose [c0ra] + ADP [c0ra] + Phosphate [c0ra] + H+ [c0ra]. ATP phosphohydrolase disaccharide importing (EC 3.6.3.18), encoded by (fig|6666666.1104744.peg.2363) and unknown genes.
- H2O [c0ra] + ATP [c0ra] + Maltose [extracellular space] -> ADP [c0ra] + Phosphate [c0ra] + H+ [c0ra] + Maltose [c0ra]. Maltose-ABC transport (EC 3.6.3.18, 3.6.3.19, 3.A.1.1.-), encoded by fig|6666666.1104744.peg.2363.
- Isethionate [extracellular space] + H2O [c0ra] + ATP [c0ra] -> Isethionate [c0ra] + ADP [c0ra] + Phosphate [c0ra] + H+ [c0ra]. Isethionate transport via ABC system, encoded by (fig|6666666.1104744.peg.4040) and unknown genes.
- butanesulfonate [extracellular space] + H2O [c0ra] + ATP [c0ra] -> butanesulfonate [c0ra] + ADP [c0ra] + Phosphate [c0ra] + H+ [c0ra]. butanesulfonate transport via ABC system, encoded by unknown gene and (fig|6666666.1104744.peg.4040) and unknown gene.
- H2O [c0ra] + ATP [c0ra] + fe3 [extracellular space] -> fe3 [c0ra] + ADP [c0ra] + Phosphate [c0ra] + H+ [c0ra]. ATP phosphohydrolase ferric ion transporting (EC 3.6.3.30, 7.2.2.e), encoded by unknown gene.
- H+ [c0ra] + Na+ [extracellular space] <-> H+ [extracellular space] + Na+ [c0ra]. Proton sodium antiport, encoded by fig|6666666.1104744.peg.3286.
- H2O [c0ra] + ATP [c0ra] + L-Methionine S-oxide [extracellular space] -> L-Methionine S-oxide [c0ra] + ADP [c0ra] + Phosphate [c0ra] + H+ [c0ra]. L-methionine S-oxide transport via ABC system, encoded by (fig|6666666.1104744.peg.2024) and (fig|6666666.1104744.peg.2025) and unknown gene.
- Hg2+ [c0ra] + H2O [c0ra] + ATP [c0ra] -> ADP [c0ra] + Phosphate [c0ra] + H+ [c0ra] + Hg2+ [extracellular space]. Mercury (Hg+2) ABC transporter, encoded by fig|6666666.1104744.peg.1163 or fig|6666666.1104744.peg.4022 or fig|6666666.1104744.peg.2549 or fig|6666666.1104744.peg.2270 or fig|6666666.1104744.peg.1701.
- L-Cysteate [extracellular space] + H2O [c0ra] + ATP [c0ra] -> ADP [c0ra] + Phosphate [c0ra] + H+ [c0ra] + L-Cysteate [c0ra]. cysteate transport via ABC system, encoded by unknown gene and (fig|6666666.1104744.peg.4040) and unknown gene.
- D-Glucose [extracellular space] + Phosphoenolpyruvate [c0ra] -> Pyruvate [c0ra] + D-glucose-6-phosphate [c0ra]. D glucose transport via PEP Pyr PTS, encoded by unknown genes and (fig|6666666.1104744.peg.705) and (fig|6666666.1104744.peg.706 or fig|6666666.1104744.peg.3462). Closed in the default model.
- Phosphate [extracellular space] + 3 Na+ [extracellular space] <-> Phosphate [c0ra] + 3 Na+ [c0ra]. phosphate transport inout via three Na plus symporter (EC 2.A.58.-.-), encoded by fig|6666666.1104744.peg.474 or fig|6666666.1104744.peg.2041.
- MOPS [extracellular space] + H2O [c0ra] + ATP [c0ra] -> MOPS [c0ra] + ADP [c0ra] + Phosphate [c0ra] + H+ [c0ra]. MOPS transport via ABC system, encoded by unknown genes and (fig|6666666.1104744.peg.4040).
- H+ [extracellular space] + HYXN [extracellular space] -> H+ [c0ra] + HYXN [c0ra]. Hypoxanthine ion-coupled transport, encoded by fig|6666666.1104744.peg.1277. Closed in the default model.
- Sulfoacetate [extracellular space] + H2O [c0ra] + ATP [c0ra] -> Sulfoacetate [c0ra] + ADP [c0ra] + Phosphate [c0ra] + H+ [c0ra]. sulfoacetate transport via ABC system, encoded by unknown genes and (fig|6666666.1104744.peg.4040).
- Sulfate [extracellular space] + H+ [extracellular space] <-> Sulfate [c0ra] + H+ [c0ra]. sulfate transport in via proton symport (EC 2.A.53.-.-), encoded by fig|6666666.1104744.peg.3037.
- Maltohexaose [extracellular space] + H2O [c0ra] + ATP [c0ra] -> ADP [c0ra] + Phosphate [c0ra] + H+ [c0ra] + Maltohexaose [c0ra]. maltohexaose transport via ABC system, encoded by fig|6666666.1104744.peg.2363.
- H2O [c0ra] + ATP [c0ra] + BIOT [extracellular space] -> ADP [c0ra] + Phosphate [c0ra] + H+ [c0ra] + BIOT [c0ra]. Biotin ABC transporter, encoded by fig|6666666.1104744.peg.1837 or fig|6666666.1104744.peg.3990.
- O2 [extracellular space] <-> O2 [c0ra]. O2 transport via diffusion, encoded by unknown gene.
- methanesulfonate [extracellular space] + H2O [c0ra] + ATP [c0ra] -> methanesulfonate [c0ra] + ADP [c0ra] + Phosphate [c0ra] + H+ [c0ra]. methanesulfonate transport via ABC system, encoded by unknown genes and (fig|6666666.1104744.peg.4040).
- H+ [extracellular space] + Uracil [extracellular space] <-> H+ [c0ra] + Uracil [c0ra]. Uracil permease (EC 2.A.40.-.-), encoded by fig|6666666.1104744.peg.1274.
- CO2 [extracellular space] <-> CO2 [c0ra]. CO2 transporter via diffusion, encoded by unknown gene.
- H+ [extracellular space] + L-Tyrosine [extracellular space] -> H+ [c0ra] + L-Tyrosine [c0ra]. TYRt6 (EC 2.A.3.1.-), encoded by unknown gene.
- TTP [extracellular space] -> TTP [c0ra]. dTTP reversible uniport, encoded by unknown gene.
- H+ [extracellular space] + ocdca [extracellular space] -> H+ [c0ra] + ocdca [c0ra]. Octadecanoate transport via proton symport, encoded by unknown gene.
- Ala-Leu [extracellular space] + ATP [c0ra] + H2O [c0ra] -> Phosphate [c0ra] + ADP [c0ra] + Ala-Leu [c0ra] + H+ [c0ra]. oligopeptide transporting ATPase (EC 3.6.3.23, 3.A.1.5.-), encoded by unknown gene.
- L-Tryptophan [extracellular space] + H+ [extracellular space] -> H+ [c0ra] + L-Tryptophan [c0ra]. L-tryptophan transport in via proton symport (EC 2.A.3.1.-), encoded by unknown gene.
- Menaquinone 7 [extracellular space] -> Menaquinone 7 [c0ra]. Menaquinone transport, encoded by unknown gene.
- Spermidine [extracellular space] + ATP [c0ra] + H2O [c0ra] -> Phosphate [c0ra] + H+ [c0ra] + ADP [c0ra] + Spermidine [c0ra]. spermidine transport via ABC system (EC 3.6.3.31), encoded by unknown gene.
- Cl- [extracellular space] -> Cl- [c0ra]. chlorideion transport out via diffusion, encoded by unknown gene.
- Mn2+ [extracellular space] + H+ [extracellular space] -> Mn2+ [c0ra] + H+ [c0ra]. manganese transport in via proton symport (EC 2.A.55.-.-), encoded by unknown gene.
- meso-2,6-Diaminopimelate [extracellular space] + ATP [c0ra] + H2O [c0ra] -> H+ [c0ra] + ADP [c0ra] + Phosphate [c0ra] + meso-2,6-Diaminopimelate [c0ra]. M-diaminopimelic acid ABC transport (EC 7.4.2.-), encoded by unknown gene.
- NH3 [c0ra] + K+ [extracellular space] -> K+ [c0ra] + NH3 [extracellular space]. ammonium transport out via K+ antiport, encoded by unknown gene. Closed in the default model.
- Stachyose [extracellular space] + H+ [extracellular space] -> H+ [c0ra] + Stachyose [c0ra]. Stachyose transport in via proton symport, encoded by unknown gene.
- H+ [extracellular space] + L-Phenylalanine [extracellular space] -> H+ [c0ra] + L-Phenylalanine [c0ra]. PHEt6 (EC 2.A.3.1.-), encoded by unknown gene.
- Folate [extracellular space] + H+ [extracellular space] -> Folate [c0ra] + H+ [c0ra]. folate transport via proton simport, encoded by unknown gene.
- Lanosterol [extracellular space] -> Lanosterol [c0ra]. ATP-dependent permease AUS1, encoded by unknown gene.
- Ca2+ [extracellular space] + H+ [c0ra] -> Ca2+ [c0ra] + H+ [extracellular space]. calcium transport in/out via proton antiporter (EC 2.A.19.-.-), encoded by unknown gene.
- L-Isoleucine [extracellular space] + H+ [extracellular space] -> L-Isoleucine [c0ra] + H+ [c0ra]. Branched chain amino acid:H+ symporter (Isoleucine), encoded by unknown gene.
- Thiamin [extracellular space] + H+ [extracellular space] -> Thiamin [c0ra] + H+ [c0ra]. Thiamine transporter, encoded by unknown gene.
- Ala-His [extracellular space] + ATP [c0ra] + H2O [c0ra] -> Phosphate [c0ra] + ADP [c0ra] + H+ [c0ra] + Ala-His [c0ra]. oligopeptide transporting ATPase (EC 3.6.3.23, 3.A.1.5.-), encoded by unknown gene.
- CoA [extracellular space] -> CoA [c0ra]. CoA transporter, encoded by unknown gene.
- Adenosine [extracellular space] + H+ [extracellular space] -> Adenosine [c0ra] + H+ [c0ra]. ADNt2r, encoded by unknown gene.
- D-Glucose [extracellular space] <-> D-Glucose [c0ra]. rxn Glucose TRANS 2, no gene assigned.
- Fe2+ [extracellular space] <-> Fe2+ [c0ra]. rxn Fe TRANS 2, no gene assigned.
- N2 [extracellular space] <-> N2 [c0ra]. rxn N2 TRANS 2, no gene assigned.
- fe3 [extracellular space] -> fe3 [c0ra]. rxn cpd10516 TRANS 2, no gene assigned. Closed in the default model.
- PPi [extracellular space] <-> PPi [c0ra]. rxn PPi TRANS 2, no gene assigned.
- H+ [extracellular space] + K+ [c0ra] <-> H+ [c0ra] + K+ [extracellular space]. potassium transport out via proton antiport (EC 2.A.37.-.-), no gene assigned.
- 0.5 Biomass [c0sr] + 0.5 Biomass [c0ra] -> Biomass [cytosol]. Community_biomass, no gene assigned.
- Cu2+ [extracellular space] + H2O [c0sr] + ATP [c0sr] -> Cu2+ [c0sr] + ADP [c0sr] + Phosphate [c0sr] + H+ [c0sr]. Copper transport via ABC system, encoded by fig|6666666.1104745.peg.927 or fig|6666666.1104745.peg.1025 or fig|6666666.1104745.peg.2806 or fig|6666666.1104745.peg.2805 or fig|6666666.1104745.peg.2233 or fig|6666666.1104745.peg.2466.
- H2O [c0sr] + ATP [c0sr] + Cu2+ [c0sr] -> ADP [c0sr] + Phosphate [c0sr] + Cu2+ [extracellular space] + H+ [c0sr]. Copper transporting ATPase (EC 3.6.3.-, 3.6.3.4, 3.A.3.-.-), encoded by fig|6666666.1104745.peg.1025 or fig|6666666.1104745.peg.927 or fig|6666666.1104745.peg.2806 or fig|6666666.1104745.peg.2805 or fig|6666666.1104745.peg.2233 or fig|6666666.1104745.peg.2466.
- H2O [c0ra] + ATP [c0ra] + Cu2+ [extracellular space] -> Cu2+ [c0ra] + ADP [c0ra] + Phosphate [c0ra] + H+ [c0ra]. Copper transport via ABC system, encoded by fig|6666666.1104744.peg.4022 or fig|6666666.1104744.peg.2549 or fig|6666666.1104744.peg.2270 or fig|6666666.1104744.peg.1163 or fig|6666666.1104744.peg.2171 or fig|6666666.1104744.peg.1701.
- H2O [c0ra] + ATP [c0ra] + Cu2+ [c0ra] -> ADP [c0ra] + Phosphate [c0ra] + Cu2+ [extracellular space] + H+ [c0ra]. Copper transporting ATPase (EC 3.6.3.-, 3.6.3.4, 3.A.3.-.-), encoded by fig|6666666.1104744.peg.4022 or fig|6666666.1104744.peg.2549 or fig|6666666.1104744.peg.2270 or fig|6666666.1104744.peg.1163 or fig|6666666.1104744.peg.2171 or fig|6666666.1104744.peg.1701.
- Mg [extracellular space] + H2O [c0sr] + ATP [c0sr] -> Mg [c0sr] + ADP [c0sr] + Phosphate [c0sr] + H+ [c0sr]. Mg2 plus importing ATPase (EC 3.6.3.2, 7.2.2.m), encoded by unknown gene.
- Mg [c0sr] <-> Mg [extracellular space]. magnesium transport in/out via permease (no H+) (EC 1.A.35.-.-), encoded by fig|6666666.1104745.peg.1431.
- H2O [c0ra] + ATP [c0ra] + Mg [extracellular space] -> Mg [c0ra] + ADP [c0ra] + Phosphate [c0ra] + H+ [c0ra]. Mg2 plus importing ATPase (EC 3.6.3.2, 7.2.2.m), encoded by unknown gene.
- Mg [c0ra] <-> Mg [extracellular space]. magnesium transport in/out via permease (no H+) (EC 1.A.35.-.-), encoded by fig|6666666.1104744.peg.452.

Subsystem: Transport